Sesquiterpenoid and triterpenoid biosynthesis in Koribacter versatilis (strain Ellin345)
Subsystem of Path2Models BMID000000140739, a genome-scale metabolic model of Koribacter versatilis (strain Ellin345). It holds 5 reactions and 3 genes.
The model assigns no subsystems; reactions are grouped by the KEGG pathway of their KEGG reaction, so a group may be only a fragment of its pathway. Arrows are two-way because the pipeline did not curate directions.

reaction | equation | compartment | EC | gene rule | PMID
MNXR59177_i: farnesyl-diphosphate:farnesyl-diphosphate farnesyltransferase | 2 Farnesyl diphosphate <-> diphosphate(3-) + presqualene diphosphate | intracellular | 2.5.1.-, 2.5.1.103, 2.5.1.21, 2.5.1.96 | MetaCyc_GHL8_1757_MONOMER or MetaCyc_GHL8_1758_MONOMER | -
MNXR8602_i: presqualene-diphosphate diphosphate-lyase (reducing, squalene-forming) | H(+) + presqualene diphosphate + NADPH <-> diphosphate(3-) + squalene + NADP(+) | intracellular | 1.3.1.-, 1.3.1.96, 2.5.1.21 | MetaCyc_GHL8_1757_MONOMER or MetaCyc_GHL8_1758_MONOMER | -
MNXR7098_i: 2-trans,6-trans-farnesol:NADP+ 1-oxidoreductase | H(+) + (2E,6E)-farnesal + NADPH <-> (2E,6E)-farnesol + NADP(+) | intracellular | 1.1.1.216 | - | -
MNXR7569_i: squalene mutase (cyclizing) | squalene <-> hop-22(29)-ene | intracellular | 5.4.99.17 | Acid345_1740 | -
MNXR7570_i: squalene mutase (cyclizing) | H2O + squalene <-> hopan-22-ol | intracellular | 4.2.1.129, 5.4.99.17 | Acid345_1740 | -